One subsystem of ecModel_batch (SysBioChalmers/EnzymeConstrained_humanModels), a genome-scale metabolic model of Homo sapiens: 104 reactions and 37 genes.

reaction | equation | compartment | EC | gene rule | PMID
(No1) | 2-oxobutyrate [mitochondria] + CoA [mitochondria] + NAD+ [mitochondria] + 4.8393e-07 prot_P09622 [extracellular] + 4.8393e-07 prot_P11182 [extracellular] + 4.8393e-07 prot_P12694 [extracellular] + 4.8393e-07 prot_P21953 [extracellular] → CO2 [mitochondria] + NADH [mitochondria] + propanoyl-CoA [mitochondria] | several | - | BCKDHB and DLD and DBT and BCKDHA | -
(arm) | FAD + propanoyl-CoA → pmet_HMR_3212 | mitochondria | - | ACAD10 or ACADM or ACADS or ACAD8 or ACAD9 or ACADSB or ACAD11 | -
(No1) | pmet_HMR_3212 [mitochondria] + 2.8637e-08 prot_Q6JQN1 [extracellular] → acrylyl-CoA [mitochondria] + FADH2 [mitochondria] | several | - | ACAD10 | -
(reversible) (arm) | acrylyl-CoA + FADH2 → pmet_HMR_3212_REV | mitochondria | - | ACAD10 or ACADM or ACADS or ACAD8 or ACAD9 or ACADSB or ACAD11 | -
(reversible) (No1) | 2.8637e-08 prot_Q6JQN1 [extracellular] + pmet_HMR_3212_REV [mitochondria] → FAD [mitochondria] + propanoyl-CoA [mitochondria] | several | - | ACAD10 | -
(arm) | AMP + PPi + propanoyl-CoA → pmet_HMR_3797 | mitochondria | - | ACSS3 or ACSS2 or ACSS1 | -
(No1) | 2.9551e-08 prot_Q9H6R3 [extracellular] + pmet_HMR_3797 [mitochondria] → ATP [mitochondria] + CoA [mitochondria] + propanoate [mitochondria] | several | - | ACSS3 | -
(arm) | ATP + H+ + propanoate → pmet_HMR_4460 | mitochondria | - | ACSS3 or ACSS2 or ACSS1 | -
(No1) | 2.7612e-06 prot_Q9H6R3 [extracellular] + pmet_HMR_4460 [mitochondria] → PPi [mitochondria] + propinol adenylate [mitochondria] | several | - | ACSS3 | -
(reversible) (arm) | PPi + propinol adenylate → pmet_HMR_4460_REV | mitochondria | - | ACSS3 or ACSS2 or ACSS1 | -
(reversible) (No1) | 2.9551e-08 prot_Q9H6R3 [extracellular] + pmet_HMR_4460_REV [mitochondria] → ATP [mitochondria] + H+ [mitochondria] + propanoate [mitochondria] | several | - | ACSS3 | -
(reversible) (arm) | ATP + CoA + propanoate → pmet_HMR_3797_REV | mitochondria | - | ACSS3 or ACSS2 or ACSS1 | -
(reversible) (No1) | 1.917e-06 prot_Q9H6R3 [extracellular] + pmet_HMR_3797_REV [mitochondria] → AMP [mitochondria] + PPi [mitochondria] + propanoyl-CoA [mitochondria] | several | - | ACSS3 | -
Formation of 2-Methyl-3-Oxo-Valeryl Coa (No1) | 2 propanoyl-CoA [mitochondria] + 3.0864e-07 prot_P24752 [extracellular] → CoA [mitochondria] + 2-Methyl-3-Oxo-Valeryl Coenzyme A [mitochondria] | several | - | ACAT1 | -
Formation of 2-Methyl-3-Oxo-Valeryl Coa (reversible) (No1) | CoA [mitochondria] + 2-Methyl-3-Oxo-Valeryl Coenzyme A [mitochondria] + 9.4162e-06 prot_P24752 [extracellular] → 2 propanoyl-CoA [mitochondria] | several | - | ACAT1 | -
(reversible) (No2) | 1.917e-06 prot_Q9NR19 [extracellular] + pmet_HMR_3797_REV [mitochondria] → AMP [mitochondria] + PPi [mitochondria] + propanoyl-CoA [mitochondria] | several | - | ACSS2 | -
(reversible) (No3) | 1.917e-06 prot_Q9NUB1 [extracellular] + pmet_HMR_3797_REV [mitochondria] → AMP [mitochondria] + PPi [mitochondria] + propanoyl-CoA [mitochondria] | several | - | ACSS1 | -
(reversible) (No2) | 2.9551e-08 prot_Q9NR19 [extracellular] + pmet_HMR_4460_REV [mitochondria] → ATP [mitochondria] + H+ [mitochondria] + propanoate [mitochondria] | several | - | ACSS2 | -
(reversible) (No3) | 2.9551e-08 prot_Q9NUB1 [extracellular] + pmet_HMR_4460_REV [mitochondria] → ATP [mitochondria] + H+ [mitochondria] + propanoate [mitochondria] | several | - | ACSS1 | -
(No2) | 2.7612e-06 prot_Q9NR19 [extracellular] + pmet_HMR_4460 [mitochondria] → PPi [mitochondria] + propinol adenylate [mitochondria] | several | - | ACSS2 | -
(No3) | 2.7612e-06 prot_Q9NUB1 [extracellular] + pmet_HMR_4460 [mitochondria] → PPi [mitochondria] + propinol adenylate [mitochondria] | several | - | ACSS1 | -
(No2) | 2.9551e-08 prot_Q9NR19 [extracellular] + pmet_HMR_3797 [mitochondria] → ATP [mitochondria] + CoA [mitochondria] + propanoate [mitochondria] | several | - | ACSS2 | -
(No3) | 2.9551e-08 prot_Q9NUB1 [extracellular] + pmet_HMR_3797 [mitochondria] → ATP [mitochondria] + CoA [mitochondria] + propanoate [mitochondria] | several | - | ACSS1 | -
(reversible) (No2) | 1.4468e-05 prot_P11310 [extracellular] + pmet_HMR_3212_REV [mitochondria] → FAD [mitochondria] + propanoyl-CoA [mitochondria] | several | - | ACADM | -
(reversible) (No3) | 6.825e-06 prot_P16219 [extracellular] + pmet_HMR_3212_REV [mitochondria] → FAD [mitochondria] + propanoyl-CoA [mitochondria] | several | - | ACADS | -
(reversible) (No4) | 2.8637e-08 prot_Q9UKU7 [extracellular] + pmet_HMR_3212_REV [mitochondria] → FAD [mitochondria] + propanoyl-CoA [mitochondria] | several | - | ACAD8 | -
(reversible) (No5) | 2.8637e-08 prot_Q9H845 [extracellular] + pmet_HMR_3212_REV [mitochondria] → FAD [mitochondria] + propanoyl-CoA [mitochondria] | several | - | ACAD9 | -
(reversible) (No6) | 6.825e-06 prot_P45954 [extracellular] + pmet_HMR_3212_REV [mitochondria] → FAD [mitochondria] + propanoyl-CoA [mitochondria] | several | - | ACADSB | -
(reversible) (No7) | 2.8637e-08 prot_Q709F0 [extracellular] + pmet_HMR_3212_REV [mitochondria] → FAD [mitochondria] + propanoyl-CoA [mitochondria] | several | - | ACAD11 | -
(No2) | pmet_HMR_3212 [mitochondria] + 1.4468e-05 prot_P11310 [extracellular] → acrylyl-CoA [mitochondria] + FADH2 [mitochondria] | several | - | ACADM | -
(No3) | pmet_HMR_3212 [mitochondria] + 6.825e-06 prot_P16219 [extracellular] → acrylyl-CoA [mitochondria] + FADH2 [mitochondria] | several | - | ACADS | -
(No4) | pmet_HMR_3212 [mitochondria] + 2.8637e-08 prot_Q9UKU7 [extracellular] → acrylyl-CoA [mitochondria] + FADH2 [mitochondria] | several | - | ACAD8 | -
(No5) | pmet_HMR_3212 [mitochondria] + 2.8637e-08 prot_Q9H845 [extracellular] → acrylyl-CoA [mitochondria] + FADH2 [mitochondria] | several | - | ACAD9 | -
(No6) | pmet_HMR_3212 [mitochondria] + 6.825e-06 prot_P45954 [extracellular] → acrylyl-CoA [mitochondria] + FADH2 [mitochondria] | several | - | ACADSB | -
(No7) | pmet_HMR_3212 [mitochondria] + 2.8637e-08 prot_Q709F0 [extracellular] → acrylyl-CoA [mitochondria] + FADH2 [mitochondria] | several | - | ACAD11 | -
(No1) | H+ [cytosol] + malonyl-CoA [cytosol] + 2.0576e-06 prot_O95822 [extracellular] → acetyl-CoA [cytosol] + CO2 [cytosol] | several | - | MLYCD | -
(No1) | H+ [mitochondria] + malonyl-CoA [mitochondria] + 2.0576e-06 prot_O95822 [extracellular] → acetyl-CoA [mitochondria] + CO2 [mitochondria] | several | - | MLYCD | -
(No1) | H+ [peroxisome] + malonyl-CoA [peroxisome] + 2.0576e-06 prot_O95822 [extracellular] → acetyl-CoA [peroxisome] + CO2 [peroxisome] | several | - | MLYCD | -
(arm) | AMP + PPi + propanoyl-CoA → pmet_HMR_0153 | cytosol | - | ACSS3 or ACSS2 or ACSS1 | -
(No1) | 2.9551e-08 prot_Q9H6R3 [extracellular] + pmet_HMR_0153 [cytosol] → ATP [cytosol] + CoA [cytosol] + propanoate [cytosol] | several | - | ACSS3 | -
(arm) | ATP + H+ + propanoate → pmet_HMR_4459 | cytosol | - | ACSS3 or ACSS2 or ACSS1 | -
(No1) | 2.7612e-06 prot_Q9H6R3 [extracellular] + pmet_HMR_4459 [cytosol] → PPi [cytosol] + propinol adenylate [cytosol] | several | - | ACSS3 | -
(reversible) (arm) | CoA + propinol adenylate → pmet_HMR_4331_REV | cytosol | - | ACSS3 or ACSS2 or ACSS1 | -
(reversible) (No1) | 1.917e-06 prot_Q9H6R3 [extracellular] + pmet_HMR_4331_REV [cytosol] → AMP [cytosol] + H+ [cytosol] + propanoyl-CoA [cytosol] | several | - | ACSS3 | -
(arm) | AMP + H+ + propanoyl-CoA → pmet_HMR_4331 | cytosol | - | ACSS3 or ACSS2 or ACSS1 | -
(No1) | 2.9551e-08 prot_Q9H6R3 [extracellular] + pmet_HMR_4331 [cytosol] → CoA [cytosol] + propinol adenylate [cytosol] | several | - | ACSS3 | -
(reversible) (arm) | PPi + propinol adenylate → pmet_HMR_4459_REV | cytosol | - | ACSS3 or ACSS2 or ACSS1 | -
(reversible) (No1) | 2.9551e-08 prot_Q9H6R3 [extracellular] + pmet_HMR_4459_REV [cytosol] → ATP [cytosol] + H+ [cytosol] + propanoate [cytosol] | several | - | ACSS3 | -
Acetate Coenzyme A Ligase (ADP-Forming) (No1) | ATP [cytosol] + CoA [cytosol] + propanoate [cytosol] + 1.917e-06 prot_Q9NR19 [extracellular] → ADP [cytosol] + Pi [cytosol] + propanoyl-CoA [cytosol] | several | - | ACSS2 | -
(reversible) (arm) | ATP + CoA + propanoate → pmet_HMR_0153_REV | cytosol | - | ACSS3 or ACSS2 or ACSS1 | -
(reversible) (No1) | 1.917e-06 prot_Q9H6R3 [extracellular] + pmet_HMR_0153_REV [cytosol] → AMP [cytosol] + PPi [cytosol] + propanoyl-CoA [cytosol] | several | - | ACSS3 | -
(reversible) (No2) | 1.917e-06 prot_Q9NR19 [extracellular] + pmet_HMR_0153_REV [cytosol] → AMP [cytosol] + PPi [cytosol] + propanoyl-CoA [cytosol] | several | - | ACSS2 | -
(reversible) (No3) | 1.917e-06 prot_Q9NUB1 [extracellular] + pmet_HMR_0153_REV [cytosol] → AMP [cytosol] + PPi [cytosol] + propanoyl-CoA [cytosol] | several | - | ACSS1 | -
(reversible) (No2) | 2.9551e-08 prot_Q9NR19 [extracellular] + pmet_HMR_4459_REV [cytosol] → ATP [cytosol] + H+ [cytosol] + propanoate [cytosol] | several | - | ACSS2 | -
(reversible) (No3) | 2.9551e-08 prot_Q9NUB1 [extracellular] + pmet_HMR_4459_REV [cytosol] → ATP [cytosol] + H+ [cytosol] + propanoate [cytosol] | several | - | ACSS1 | -
(No2) | 2.9551e-08 prot_Q9NR19 [extracellular] + pmet_HMR_4331 [cytosol] → CoA [cytosol] + propinol adenylate [cytosol] | several | - | ACSS2 | -
(No3) | 2.9551e-08 prot_Q9NUB1 [extracellular] + pmet_HMR_4331 [cytosol] → CoA [cytosol] + propinol adenylate [cytosol] | several | - | ACSS1 | -
(reversible) (No2) | 1.917e-06 prot_Q9NR19 [extracellular] + pmet_HMR_4331_REV [cytosol] → AMP [cytosol] + H+ [cytosol] + propanoyl-CoA [cytosol] | several | - | ACSS2 | -
(reversible) (No3) | 1.917e-06 prot_Q9NUB1 [extracellular] + pmet_HMR_4331_REV [cytosol] → AMP [cytosol] + H+ [cytosol] + propanoyl-CoA [cytosol] | several | - | ACSS1 | -
(No2) | 2.7612e-06 prot_Q9NR19 [extracellular] + pmet_HMR_4459 [cytosol] → PPi [cytosol] + propinol adenylate [cytosol] | several | - | ACSS2 | -
(No3) | 2.7612e-06 prot_Q9NUB1 [extracellular] + pmet_HMR_4459 [cytosol] → PPi [cytosol] + propinol adenylate [cytosol] | several | - | ACSS1 | -
(No2) | 2.9551e-08 prot_Q9NR19 [extracellular] + pmet_HMR_0153 [cytosol] → ATP [cytosol] + CoA [cytosol] + propanoate [cytosol] | several | - | ACSS2 | -
(No3) | 2.9551e-08 prot_Q9NUB1 [extracellular] + pmet_HMR_0153 [cytosol] → ATP [cytosol] + CoA [cytosol] + propanoate [cytosol] | several | - | ACSS1 | -
(No1) | 3-oxopropanoate [mitochondria] + CoA [mitochondria] + NAD+ [mitochondria] + 2.2046e-05 prot_Q02252 [extracellular] → acetyl-CoA [mitochondria] + CO2 [mitochondria] + NADH [mitochondria] | several | - | ALDH6A1 | -
(No1) | hydracrylate [mitochondria] + NAD+ [mitochondria] + 7.8006e-07 prot_Q15392 [extracellular] → 3-oxopropanoate [mitochondria] + H+ [mitochondria] + NADH [mitochondria] | several | - | DHCR24 | -
(No1) | 3-hydroxypropionyl-CoA [mitochondria] + H2O [mitochondria] + 9.838e-07 prot_Q6NVY1 [extracellular] → CoA [mitochondria] + H+ [mitochondria] + hydracrylate [mitochondria] | several | - | HIBCH | -
(arm) | 3-hydroxypropionyl-CoA + NADP+ → pmet_HMR_9804 | mitochondria | - | HSD3B7 or DHRS2 or HTATIP2 or RDH10 or CBR4 or CTBP1 or RDH13 or BDH2 or HSD11B1L or SDR16C5 or SDR42E1 or WWOX or AKR1C1 or ADH5 or AKR1B10 or HSD17B11 or HSD17B8 or RDH14 | -
(No1) | pmet_HMR_9804 [mitochondria] + 0.0015753 prot_Q9H2F3 [extracellular] → H+ [mitochondria] + NADPH [mitochondria] + 3-oxopropionyl-CoA [mitochondria] | several | - | HSD3B7 | -
(reversible) (arm) | H+ + NADPH + 3-oxopropionyl-CoA → pmet_HMR_9804_REV | mitochondria | - | HSD3B7 or DHRS2 or HTATIP2 or RDH10 or CBR4 or CTBP1 or RDH13 or BDH2 or HSD11B1L or SDR16C5 or SDR42E1 or WWOX or AKR1C1 or ADH5 or AKR1B10 or HSD17B11 or HSD17B8 or RDH14 | -
(reversible) (No1) | 0.0015753 prot_Q9H2F3 [extracellular] + pmet_HMR_9804_REV [mitochondria] → 3-hydroxypropionyl-CoA [mitochondria] + NADP+ [mitochondria] | several | - | HSD3B7 | -
(reversible) (No2) | 1.5518e-06 prot_Q13268 [extracellular] + pmet_HMR_9804_REV [mitochondria] → 3-hydroxypropionyl-CoA [mitochondria] + NADP+ [mitochondria] | several | - | DHRS2 | -
(reversible) (No3) | 1.5518e-06 prot_Q9BUP3 [extracellular] + pmet_HMR_9804_REV [mitochondria] → 3-hydroxypropionyl-CoA [mitochondria] + NADP+ [mitochondria] | several | - | HTATIP2 | -
(reversible) (No4) | 0.50505 prot_Q8IZV5 [extracellular] + pmet_HMR_9804_REV [mitochondria] → 3-hydroxypropionyl-CoA [mitochondria] + NADP+ [mitochondria] | several | - | RDH10 | -
(reversible) (No5) | 1.5518e-06 prot_Q8N4T8 [extracellular] + pmet_HMR_9804_REV [mitochondria] → 3-hydroxypropionyl-CoA [mitochondria] + NADP+ [mitochondria] | several | - | CBR4 | -
(reversible) (No6) | 1.5518e-06 prot_Q13363 [extracellular] + pmet_HMR_9804_REV [mitochondria] → 3-hydroxypropionyl-CoA [mitochondria] + NADP+ [mitochondria] | several | - | CTBP1 | -
(reversible) (No7) | 1.5518e-06 prot_Q8NBN7 [extracellular] + pmet_HMR_9804_REV [mitochondria] → 3-hydroxypropionyl-CoA [mitochondria] + NADP+ [mitochondria] | several | - | RDH13 | -
(reversible) (No8) | 0.00054825 prot_Q9BUT1 [extracellular] + pmet_HMR_9804_REV [mitochondria] → 3-hydroxypropionyl-CoA [mitochondria] + NADP+ [mitochondria] | several | - | BDH2 | -
(reversible) (No9) | 1.5518e-06 prot_Q7Z5J1 [extracellular] + pmet_HMR_9804_REV [mitochondria] → 3-hydroxypropionyl-CoA [mitochondria] + NADP+ [mitochondria] | several | - | HSD11B1L | -
(reversible) (No10) | 0.013889 prot_Q8N3Y7 [extracellular] + pmet_HMR_9804_REV [mitochondria] → 3-hydroxypropionyl-CoA [mitochondria] + NADP+ [mitochondria] | several | - | SDR16C5 | -
(reversible) (No11) | 1.5518e-06 prot_Q8WUS8 [extracellular] + pmet_HMR_9804_REV [mitochondria] → 3-hydroxypropionyl-CoA [mitochondria] + NADP+ [mitochondria] | several | - | SDR42E1 | -
(reversible) (No12) | 1.5518e-06 prot_Q9NZC7 [extracellular] + pmet_HMR_9804_REV [mitochondria] → 3-hydroxypropionyl-CoA [mitochondria] + NADP+ [mitochondria] | several | - | WWOX | -
(reversible) (No13) | 0.00019425 prot_Q04828 [extracellular] + pmet_HMR_9804_REV [mitochondria] → 3-hydroxypropionyl-CoA [mitochondria] + NADP+ [mitochondria] | several | - | AKR1C1 | -
(reversible) (No14) | 5.7774e-08 prot_P11766 [extracellular] + pmet_HMR_9804_REV [mitochondria] → 3-hydroxypropionyl-CoA [mitochondria] + NADP+ [mitochondria] | several | - | ADH5 | -
(reversible) (No15) | 1.5518e-06 prot_O60218 [extracellular] + pmet_HMR_9804_REV [mitochondria] → 3-hydroxypropionyl-CoA [mitochondria] + NADP+ [mitochondria] | several | - | AKR1B10 | -
(reversible) (No16) | 4.7893e-05 prot_Q8NBQ5 [extracellular] + pmet_HMR_9804_REV [mitochondria] → 3-hydroxypropionyl-CoA [mitochondria] + NADP+ [mitochondria] | several | - | HSD17B11 | -
(reversible) (No17) | 4.7893e-05 prot_Q92506 [extracellular] + pmet_HMR_9804_REV [mitochondria] → 3-hydroxypropionyl-CoA [mitochondria] + NADP+ [mitochondria] | several | - | HSD17B8 | -
(reversible) (No18) | 1.5518e-06 prot_Q9HBH5 [extracellular] + pmet_HMR_9804_REV [mitochondria] → 3-hydroxypropionyl-CoA [mitochondria] + NADP+ [mitochondria] | several | - | RDH14 | -
(No2) | pmet_HMR_9804 [mitochondria] + 1.1067e-06 prot_Q13268 [extracellular] → H+ [mitochondria] + NADPH [mitochondria] + 3-oxopropionyl-CoA [mitochondria] | several | - | DHRS2 | -
(No3) | pmet_HMR_9804 [mitochondria] + 1.1067e-06 prot_Q9BUP3 [extracellular] → H+ [mitochondria] + NADPH [mitochondria] + 3-oxopropionyl-CoA [mitochondria] | several | - | HTATIP2 | -
(No4) | pmet_HMR_9804 [mitochondria] + 0.15432 prot_Q8IZV5 [extracellular] → H+ [mitochondria] + NADPH [mitochondria] + 3-oxopropionyl-CoA [mitochondria] | several | - | RDH10 | -
(No5) | pmet_HMR_9804 [mitochondria] + 1.1067e-06 prot_Q8N4T8 [extracellular] → H+ [mitochondria] + NADPH [mitochondria] + 3-oxopropionyl-CoA [mitochondria] | several | - | CBR4 | -
(No6) | pmet_HMR_9804 [mitochondria] + 1.1067e-06 prot_Q13363 [extracellular] → H+ [mitochondria] + NADPH [mitochondria] + 3-oxopropionyl-CoA [mitochondria] | several | - | CTBP1 | -
(No7) | pmet_HMR_9804 [mitochondria] + 1.1067e-06 prot_Q8NBN7 [extracellular] → H+ [mitochondria] + NADPH [mitochondria] + 3-oxopropionyl-CoA [mitochondria] | several | - | RDH13 | -
(No8) | pmet_HMR_9804 [mitochondria] + 0.00054825 prot_Q9BUT1 [extracellular] → H+ [mitochondria] + NADPH [mitochondria] + 3-oxopropionyl-CoA [mitochondria] | several | - | BDH2 | -
(No9) | pmet_HMR_9804 [mitochondria] + 1.1067e-06 prot_Q7Z5J1 [extracellular] → H+ [mitochondria] + NADPH [mitochondria] + 3-oxopropionyl-CoA [mitochondria] | several | - | HSD11B1L | -
(No10) | pmet_HMR_9804 [mitochondria] + 0.013889 prot_Q8N3Y7 [extracellular] → H+ [mitochondria] + NADPH [mitochondria] + 3-oxopropionyl-CoA [mitochondria] | several | - | SDR16C5 | -
(No11) | pmet_HMR_9804 [mitochondria] + 1.1067e-06 prot_Q8WUS8 [extracellular] → H+ [mitochondria] + NADPH [mitochondria] + 3-oxopropionyl-CoA [mitochondria] | several | - | SDR42E1 | -
(No12) | pmet_HMR_9804 [mitochondria] + 1.1067e-06 prot_Q9NZC7 [extracellular] → H+ [mitochondria] + NADPH [mitochondria] + 3-oxopropionyl-CoA [mitochondria] | several | - | WWOX | -
(No13) | pmet_HMR_9804 [mitochondria] + 0.00018275 prot_Q04828 [extracellular] → H+ [mitochondria] + NADPH [mitochondria] + 3-oxopropionyl-CoA [mitochondria] | several | - | AKR1C1 | -
(No14) | 9.812e-07 prot_P11766 [extracellular] + pmet_HMR_9804 [mitochondria] → H+ [mitochondria] + NADPH [mitochondria] + 3-oxopropionyl-CoA [mitochondria] | several | - | ADH5 | -
(No15) | 1.1067e-06 prot_O60218 [extracellular] + pmet_HMR_9804 [mitochondria] → H+ [mitochondria] + NADPH [mitochondria] + 3-oxopropionyl-CoA [mitochondria] | several | - | AKR1B10 | -
(No16) | pmet_HMR_9804 [mitochondria] + 4.7893e-05 prot_Q8NBQ5 [extracellular] → H+ [mitochondria] + NADPH [mitochondria] + 3-oxopropionyl-CoA [mitochondria] | several | - | HSD17B11 | -
(No17) | pmet_HMR_9804 [mitochondria] + 4.7893e-05 prot_Q92506 [extracellular] → H+ [mitochondria] + NADPH [mitochondria] + 3-oxopropionyl-CoA [mitochondria] | several | - | HSD17B8 | -
(No18) | pmet_HMR_9804 [mitochondria] + 1.1067e-06 prot_Q9HBH5 [extracellular] → H+ [mitochondria] + NADPH [mitochondria] + 3-oxopropionyl-CoA [mitochondria] | several | - | RDH14 | -

Genes: ACSS3, ACSS2, ACSS1, ACAD10, ACADM, ACADS, ACAD8, ACAD9, ACADSB, ACAD11, BCKDHB, DLD, DBT, BCKDHA, MLYCD, ALDH6A1, DHCR24, HIBCH, HSD3B7, DHRS2, HTATIP2, RDH10, CBR4, CTBP1, RDH13, BDH2, HSD11B1L, SDR16C5, SDR42E1, WWOX, AKR1C1, ADH5, AKR1B10, HSD17B11, HSD17B8, RDH14, ACAT1

Subsystem: Propanoate metabolism